iCN718 strain model 509173.8, a genome-scale metabolic model of Acinetobacter baumannii strain 509173.8: subsystems with one or two reactions

Pentose and glucuronate interconversions
- H2O + 2 NAD+ + UDPglucose ⇌ 3 H+ + 2 NADH + UDP-D-glucuronate in the cytosol. UDPglucose 6-dehydrogenase (EC 1.1.1.22), encoded by ABAYE3802.

Galactose metabolism
- D-Glucose 1-phosphate + H+ + UTP C9H11N2O15P3 ⇌ Diphosphate + UDPglucose in the cytosol. UTP-glucose-1-phosphate uridylyltransferase (irreversible) (EC 2.7.7.64, 2.7.7.9), encoded by ABAYE3803.
- UDPglucose ⇌ UDPgalactose in the cytosol. UDPglucose 4-epimerase (EC 5.1.3.2), encoded by ABAYE1562 or ABAYE3804.

Ascorbate and aldarate metabolism
- D Glucurone C6H8O6 + 2 H2O + NAD+ ⇌ D-Glucarate + 3 H+ + NADH in the cytosol. Aldehyde dehydrogenase  D Glucuronolactone  NADH (EC 1.2.1.3), encoded by ABAYE1028 or ABAYE1460 or ABAYE2333 or ABAYE2837.

Inositol metabolism
- CoA + Malonate semialdehyde + NAD+ → Acetyl-CoA + CO2 + NADH in the cytosol. Methylmalonate-semialdehyde dehydrogenase (malonic semialdehyde) (EC 1.2.1, 1.2.1.18, 1.2.1.27), encoded by ABAYE1296 or ABAYE3768.

Taurine and hypotaurine metabolism
- 2-Oxoglutarate + O2 + Taurine C2H7NO3S → Aminoacetaldehyde + CO2 + H+ + Sulfite + Succinate in the cytosol. Taurine dioxygenase (EC 1.14.11.17), encoded by ABAYE2209.

D-Glutamine and D-glutamate metabolism
- D glutamine → D-Glutamate + Ammonium in the cytosol. GMNA, encoded by ABAYE2832 or ABAYE2188.
- D-Glutamate ⇌ L-Glutamate in the cytosol. Glutamate racemase (EC 5.1.1.3), encoded by ABAYE0082 or ABAYE3395.

D-Alanine metabolism
- L-Alanine ⇌ D-Alanine in the cytosol. Alanine racemase (EC 5.1.1.1), encoded by ABAYE1380 or ABAYE3773.
- 2 D-Alanine + ATP C10H12N5O13P3 → ADP C10H12N5O10P2 + D-Alanyl-D-alanine + H+ + Phosphate in the cytosol. D-alanine-D-alanine ligase (reversible) (EC 6.3.2.4), encoded by ABAYE0150.

Coenzymes and prosthetic groups
- 7,8-Dihydrofolate + NADP+ → Folate + NADPH in the cytosol. Folate reductase (EC 1.5.1.3), encoded by ABAYE3315 or ABAYE3614 or ABAYE3644.

Biomass and maintenance functions
- ATP C10H12N5O13P3 + H2O → ADP C10H12N5O10P2 + H+ + Phosphate in the cytosol. ATP maintenance requirement (EC 3.6.1.15, 3.6.1.3, 3.6.1.5), no gene assigned.
- 46 ATP C10H12N5O13P3 + 0.03 Cav c + 0.02 Lipids c + 0.005 Lps c + 0.027 Peptido + 0.04 Phospholipid c + 0.6 protein + 0.19 RNA c → 46 ADP C10H12N5O10P2 + Biomass: total + 46 Phosphate in the cytosol. BIOMASS__3, no gene assigned.

IMAL transport
- H+ [extracellular space] + Maltose C12H22O11 [extracellular space] → H+ [cytosol] + Maltose C12H22O11 [cytosol]. Maltose transport in via proton symport, no gene assigned.

FRU transport
- D-Fructose [extracellular space] + Phosphoenolpyruvate [cytosol] → D-Fructose 1-phosphate [cytosol] + Pyruvate [cytosol]. D-fructose transport via PEP:Pyr PTS, no gene assigned.

GLC transport
- ATP C10H12N5O13P3 [cytosol] + D-Glucose [extracellular space] + H2O [cytosol] → ADP C10H12N5O10P2 [cytosol] + D-Glucose [cytosol] + H+ [cytosol] + Phosphate [cytosol]. D-glucose transport via ABC system (EC 3.6.3.17), no gene assigned.

GLUC transport
- D Gluconate C6H11O7 [extracellular space] + H+ [extracellular space] → D Gluconate C6H11O7 [cytosol] + H+ [cytosol]. D gluconate transport via proton symport, no gene assigned.

MLT transport
- ATP C10H12N5O13P3 [cytosol] + H2O [cytosol] + Maltose C12H22O11 [extracellular space] → ADP C10H12N5O10P2 [cytosol] + H+ [cytosol] + Maltose C12H22O11 [cytosol] + Phosphate [cytosol]. Maltose transport via ABC system (EC 3.6.3.19), no gene assigned.

MNT transport
- D-Mannitol [extracellular space] + Phosphoenolpyruvate [cytosol] → D-Mannitol 1-phosphate [cytosol] + Pyruvate [cytosol]. Mannitol transport via PEP:Pyr PTS, no gene assigned.

NAGA transport
- N-Acetyl-D-glucosamine [extracellular space] + Phosphoenolpyruvate [cytosol] → N-Acetyl-D-glucosamine 6-phosphate [cytosol] + Pyruvate [cytosol]. N-Acetyl-D-glucosamine transport via PEP:Pyr PTS, no gene assigned.

SUC transport
- ATP C10H12N5O13P3 [cytosol] + H2O [cytosol] + Sucrose C12H22O11 [extracellular space] → ADP C10H12N5O10P2 [cytosol] + H+ [cytosol] + Phosphate [cytosol] + Sucrose C12H22O11 [cytosol]. Sucrose transport in via ABC transport, no gene assigned.

TRE transport
- H+ [extracellular space] + Trehalose [extracellular space] → H+ [cytosol] + Trehalose [cytosol]. Trehalose transport in via proton symporter, no gene assigned.

2PG transport
- D-Glycerate 2-phosphate [extracellular space] + H+ [extracellular space] → D-Glycerate 2-phosphate [cytosol] + H+ [cytosol]. D Glycerate 2 phosphate transport inout via proton symport, no gene assigned.

3PG transport
- 3-Phospho-D-glycerate [extracellular space] + H+ [extracellular space] → 3-Phospho-D-glycerate [cytosol] + H+ [cytosol]. 3 Phospho D glycerate transport inout via proton symport, no gene assigned.

AKG transport
- 2-Oxoglutarate [extracellular space] + H+ [extracellular space] → 2-Oxoglutarate [cytosol] + H+ [cytosol]. 2 oxoglutarate reversible transport via symport, encoded by ABAYE0815.

CIT transport
- Citrate [extracellular space] + H+ [extracellular space] → Citrate [cytosol] + H+ [cytosol]. Citrate reversible transport via symport, no gene assigned.

FORMATE transport
- Formate [extracellular space] → Formate [cytosol]. Formate transport via diffusion, no gene assigned.

ICIT transport
- H+ [extracellular space] + Isocitrate [extracellular space] → H+ [cytosol] + Isocitrate [cytosol]. Isocitrate transport inout via proton symport, no gene assigned.

MAL transport
- 2 H+ [extracellular space] + L-Malate [extracellular space] → 2 H+ [cytosol] + L-Malate [cytosol]. Malate transport via proton symport (2 H), encoded by ABAYE1360 or ABAYE1202.
- L-Malate [cytosol] + Succinate [extracellular space] ⇌ L-Malate [extracellular space] + Succinate [cytosol]. SUCMALt, no gene assigned.

SUCC transport
- H+ [extracellular space] + Succinate [extracellular space] → H+ [cytosol] + Succinate [cytosol]. Succinate transport via proton symport, encoded by ABAYE2858.
- ATP C10H12N5O13P3 [cytosol] + H2O [cytosol] + Succinate [extracellular space] → ADP C10H12N5O10P2 [cytosol] + H+ [cytosol] + Phosphate [cytosol] + Succinate [cytosol]. Succinate transport via ABC system, no gene assigned.

GLYCOLATE transport
- Glycolate C2H3O3 [extracellular space] → Glycolate C2H3O3 [cytosol]. Glycolate transport via diffusion, no gene assigned.

NO3 transport
- Nitrate [extracellular space] → Nitrate [cytosol]. Nitrate transport, extracellular, encoded by ABAYE1150 or ABAYE1725 or ABAYE1768 or ABAYE1785.

PI transport
- 3 Sodium [extracellular space] + Phosphate [extracellular space] → 3 Sodium [cytosol] + Phosphate [cytosol]. Phosphate transport in/out via three Na+ symporter, encoded by ABAYE3171.

SLF transport
- ATP C10H12N5O13P3 [cytosol] + H2O [cytosol] + Sulfate [extracellular space] → ADP C10H12N5O10P2 [cytosol] + H+ [cytosol] + Phosphate [cytosol] + Sulfate [cytosol]. Sulfate transport via ABC system (EC 3.6.3.25), encoded by ABAYE0928 and ABAYE0926 and ABAYE0930 and ABAYE0927.

ASP transport
- L-Aspartate [extracellular space] + ATP C10H12N5O13P3 [cytosol] + H2O [cytosol] → ADP C10H12N5O10P2 [cytosol] + L-Aspartate [cytosol] + H+ [cytosol] + Phosphate [cytosol]. L-aspartate transport via ABC system (EC 3.6.3.21), encoded by artP and ABAYE2160 and ABAYE2161 and ABAYE2159.
- L-Aspartate [extracellular space] + H+ [extracellular space] → L-Aspartate [cytosol] + H+ [cytosol]. L aspartate reversible transport via proton symport, encoded by ABAYE3346.

CYS transport
- ATP C10H12N5O13P3 [cytosol] + L-Cysteine [extracellular space] + H2O [cytosol] → ADP C10H12N5O10P2 [cytosol] + L-Cysteine [cytosol] + H+ [cytosol] + Phosphate [cytosol]. L-cysteine transport via ABC system (EC 3.6.3.21), no gene assigned.
- L-Cysteine [extracellular space] + H+ [extracellular space] → L-Cysteine [cytosol] + H+ [cytosol]. L cysteine reversible transport via proton symport, no gene assigned.

DALA transport
- D-Alanine [extracellular space] + H+ [extracellular space] → D-Alanine [cytosol] + H+ [cytosol]. D-alanine transport via proton symport, no gene assigned.

DGLU transport
- D-Glutamate [extracellular space] + H+ [extracellular space] → D-Glutamate [cytosol] + H+ [cytosol]. D glutamate transport in via proton symport, no gene assigned.

HIS transport
- ATP C10H12N5O13P3 [cytosol] + H2O [cytosol] + L-Histidine [extracellular space] → ADP C10H12N5O10P2 [cytosol] + H+ [cytosol] + L-Histidine [cytosol] + Phosphate [cytosol]. L-histidine transport via ABC system (EC 3.6.3.21), encoded by ABAYE1177 or ABAYE1180 or ABAYE1179 or ABAYE1178.
- H+ [extracellular space] + L-Histidine [extracellular space] → H+ [cytosol] + L-Histidine [cytosol]. L histidine reversible transport via proton symport, no gene assigned.

ILE transport
- ATP C10H12N5O13P3 [cytosol] + H2O [cytosol] + L-Isoleucine [extracellular space] → ADP C10H12N5O10P2 [cytosol] + H+ [cytosol] + L-Isoleucine [cytosol] + Phosphate [cytosol]. L-isoleucine transport via ABC system, no gene assigned.
- H+ [extracellular space] + L-Isoleucine [extracellular space] → H+ [cytosol] + L-Isoleucine [cytosol]. L isoleucine reversible transport via proton symport, encoded by ABAYE1619.

LEU transport
- ATP C10H12N5O13P3 [cytosol] + H2O [cytosol] + L-Leucine [extracellular space] → ADP C10H12N5O10P2 [cytosol] + H+ [cytosol] + L-Leucine [cytosol] + Phosphate [cytosol]. L-leucine transport via ABC system, no gene assigned.
- H+ [extracellular space] + L-Leucine [extracellular space] → H+ [cytosol] + L-Leucine [cytosol]. L leucine reversible transport via proton symport, encoded by ABAYE1619.

LYS transport
- ATP C10H12N5O13P3 [cytosol] + H2O [cytosol] + L-Lysine [extracellular space] → ADP C10H12N5O10P2 [cytosol] + H+ [cytosol] + L-Lysine [cytosol] + Phosphate [cytosol]. L-lysine transport via ABC system (EC 3.6.3.21), encoded by ABAYE2253.
- H+ [extracellular space] + L-Lysine [cytosol] ⇌ H+ [cytosol] + L-Lysine [extracellular space]. L lysine transport out via proton antiport reversible, encoded by ABAYE0237 or ABAYE2263 or ABAYE2673 or ABAYE1306.

MET transport
- ATP C10H12N5O13P3 [cytosol] + H2O [cytosol] + L-Methionine [extracellular space] → ADP C10H12N5O10P2 [cytosol] + H+ [cytosol] + L-Methionine [cytosol] + Phosphate [cytosol]. L-methionine transport via ABC system, encoded by (ABAYE1365 or ABAYE2168 or ABAYE2167 or ABAYE2638) and (ABAYE2170 or ABAYE1363).
- H+ [extracellular space] + L-Methionine [extracellular space] → H+ [cytosol] + L-Methionine [cytosol]. L methionine reversible transport via proton symport, no gene assigned.

PHE transport
- H+ [extracellular space] + L-Phenylalanine [extracellular space] → H+ [cytosol] + L-Phenylalanine [cytosol]. L phenylalanine reversible transport via proton symport, encoded by ABAYE1600 and (ABAYE1031 or ABAYE0069 or ABAYE0720).
- L-Phenylalanine [extracellular space] → L-Phenylalanine [cytosol]. L-phenylalanine transport via diffusion (extracellular to cytosol), no gene assigned.

SER transport
- ATP C10H12N5O13P3 [cytosol] + H2O [cytosol] + L-Serine [extracellular space] → ADP C10H12N5O10P2 [cytosol] + H+ [cytosol] + Phosphate [cytosol] + L-Serine [cytosol]. L-serine transport via ABC system, no gene assigned.
- H+ [extracellular space] + L-Serine [extracellular space] → H+ [cytosol] + L-Serine [cytosol]. L serine reversible transport via proton symport, no gene assigned.

THR transport
- ATP C10H12N5O13P3 [cytosol] + H2O [cytosol] + L-Threonine [extracellular space] → ADP C10H12N5O10P2 [cytosol] + H+ [cytosol] + Phosphate [cytosol] + L-Threonine [cytosol]. L-threonine transport via ABC system, no gene assigned.
- H+ [extracellular space] + L-Threonine [extracellular space] → H+ [cytosol] + L-Threonine [cytosol]. L threonine reversible transport via proton symport, no gene assigned.

TRP transport
- H+ [extracellular space] + L-Tryptophan [extracellular space] → H+ [cytosol] + L-Tryptophan [cytosol]. L tryptophan reversible transport via proton symport, encoded by ABAYE1031 or ABAYE0069 or ABAYE0720.

TYR transport
- H+ [extracellular space] + L-Tyrosine [extracellular space] → H+ [cytosol] + L-Tyrosine [cytosol]. L tyrosine reversible transport via proton symport, encoded by ABAYE1031 or ABAYE0069 or ABAYE0720.
- L-Tyrosine [extracellular space] → L-Tyrosine [cytosol]. L-tyrosine transport, no gene assigned.

VAL transport
- ATP C10H12N5O13P3 [cytosol] + H2O [cytosol] + L-Valine [extracellular space] → ADP C10H12N5O10P2 [cytosol] + H+ [cytosol] + Phosphate [cytosol] + L-Valine [cytosol]. L-valine transport via ABC system, no gene assigned.
- H+ [extracellular space] + L-Valine [extracellular space] → H+ [cytosol] + L-Valine [cytosol]. L valine reversible transport via proton symport, encoded by ABAYE1619.

DSER transport
- H+ [extracellular space] + D-Serine [extracellular space] → H+ [cytosol] + D-Serine [cytosol]. D-serine transport via proton symport, no gene assigned.

ORN transport
- ATP C10H12N5O13P3 [cytosol] + H2O [cytosol] + Ornithine [extracellular space] → ADP C10H12N5O10P2 [cytosol] + H+ [cytosol] + Ornithine [cytosol] + Phosphate [cytosol]. Ornithine transport via ABC system (EC 3.6.3.21), encoded by ABAYE2253.

PTRC transport
- ATP C10H12N5O13P3 [cytosol] + H2O [cytosol] + Putrescine [extracellular space] → ADP C10H12N5O10P2 [cytosol] + H+ [cytosol] + Phosphate [cytosol] + Putrescine [cytosol]. Putrescine transport via ABC system (EC 3.6.3.31), no gene assigned.

SPRMD transport
- ATP C10H12N5O13P3 [cytosol] + H2O [cytosol] + Spermidine [extracellular space] → ADP C10H12N5O10P2 [cytosol] + H+ [cytosol] + Phosphate [cytosol] + Spermidine [cytosol]. Spermidine transport via ABC system (EC 3.6.3.31), no gene assigned.

UREA transport
- Urea CH4N2O [extracellular space] → Urea CH4N2O [cytosol]. Urea transport via facilitate diffusion, no gene assigned.

CHOLINE transport
- Choline C5H14NO [extracellular space] + H+ [extracellular space] → Choline C5H14NO [cytosol] + H+ [cytosol]. Choline transport via proton symport, encoded by ABAYE2963 or (ABAYE2864 or ABAYE2865 or ABAYE0190).

ADN transport
- Adenosine [extracellular space] + H+ [extracellular space] → Adenosine [cytosol] + H+ [cytosol]. Adenosine transport in via proton symport, no gene assigned.

CYTD transport
- Cytidine [extracellular space] + H+ [extracellular space] → Cytidine [cytosol] + H+ [cytosol]. Cytidine transport in via proton symport, no gene assigned.

DA transport
- Deoxyadenosine [extracellular space] + H+ [extracellular space] → Deoxyadenosine [cytosol] + H+ [cytosol]. Deoxyadenosine transport in via proton symport, no gene assigned.

DC transport
- Deoxycytidine [extracellular space] + H+ [extracellular space] → Deoxycytidine [cytosol] + H+ [cytosol]. Deoxycytidine transport in via proton symport, no gene assigned.

DG transport
- Deoxyguanosine [extracellular space] + H+ [extracellular space] → Deoxyguanosine [cytosol] + H+ [cytosol]. Deoxyguanosine transport in via proton symport, no gene assigned.

DT transport
- H+ [extracellular space] + Thymidine C10H14N2O5 [extracellular space] → H+ [cytosol] + Thymidine C10H14N2O5 [cytosol]. Thymidine transport in via proton symport, no gene assigned.

DU transport
- Deoxyuridine [extracellular space] + H+ [extracellular space] → Deoxyuridine [cytosol] + H+ [cytosol]. Deoxyuridine transport in via proton symport, no gene assigned.

GSN transport
- Guanosine [extracellular space] + H+ [extracellular space] → Guanosine [cytosol] + H+ [cytosol]. Guanosine transport in via proton symport, no gene assigned.

URI transport
- H+ [extracellular space] + Uridine [extracellular space] → H+ [cytosol] + Uridine [cytosol]. Uridine transport in via proton symport, no gene assigned.

CT transport
- Cytosine [extracellular space] + H+ [extracellular space] → Cytosine [cytosol] + H+ [cytosol]. Cytosine transport in via proton symport, encoded by ABAYE2331 or ABAYE2145.

XAN transport
- H+ [extracellular space] + Xanthine [extracellular space] → H+ [cytosol] + Xanthine [cytosol]. Xanthine transport in via proton symport, encoded by ABAYE0645.

URA transport
- H+ [extracellular space] + Uracil [extracellular space] → H+ [cytosol] + Uracil [cytosol]. Uracil transport in via proton symport, encoded by ABAYE0027 or (ABAYE2331 or ABAYE2145).

TR transport
- ATP C10H12N5O13P3 [cytosol] + H2O [cytosol] + Taurine C2H7NO3S [extracellular space] → ADP C10H12N5O10P2 [cytosol] + H+ [cytosol] + Phosphate [cytosol] + Taurine C2H7NO3S [cytosol]. Taurine transport via ABC system (EC 3.6.3.36), encoded by tauB or ABAYE2210 or ABAYE2212 or ((ABAYE3841 or ABAYE3840) and ABAYE3843 and ssuB).

ETHA transport
- Ethanolamine [extracellular space] + H+ [extracellular space] → Ethanolamine [cytosol] + H+ [cytosol]. Ethanolamine transport inout via proton symport, no gene assigned.

BETAINE transport
- ATP C10H12N5O13P3 [cytosol] + Glycine betaine [extracellular space] + H2O [cytosol] → ADP C10H12N5O10P2 [cytosol] + Glycine betaine [cytosol] + H+ [cytosol] + Phosphate [cytosol]. Glycine betaine transport via ABC system, encoded by ABAYE3090.

BZ transport
- Benzoate [extracellular space] → Benzoate [cytosol]. Benzoate transport (diffusion), no gene assigned.

Cyanoamino acid metabolism
- N-Carbamoyl-beta-alanine + L-Glutamate + H+ → Gamma-Glutamyl-beta-cyanoalanine in the cytosol. GGGTPP1, encoded by ABAYE2905.
- 3-Aminopropiononitrile + L-Glutamate + H+ → Gamma-Glutamyl-beta-aminopropiononitrile in the cytosol. GGGTPP2, encoded by ABAYE2905.

Glycolysis/Gluconeogensis/Butanoate metabolism
- H+ + Pyruvate + Thiamine diphosphate → 2-(alpha-Hydroxyethyl)thiamine diphosphate + CO2 in the cytosol. Acetolactate synthase (step 1), no gene assigned.

Fatty acid biosynthesis             (nonanoic acid; c9:0)
- 3 Malonyl-[acyl-carrier protein] + 6 NADPH + Propanoyl-ACP → 3 Acyl carrier protein + 3 CO2 + 6 NADP+ + Nonanoyl-ACP in the cytosol. NONACP, encoded by ABAYE1514 or ABAYE1706 or ABAYE2246 or (ABAYE2992 and ABAYE3250 and ABAYE2951 and ABAYE2562 and ABAYE1586).

Fatty acid biosynthesis             (decanoic acid; c10:0)
- Acetyl-ACP + 4 Malonyl-[acyl-carrier protein] + 8 NADPH → 4 Acyl carrier protein + 4 CO2 + Decanoyl acyl carrier protein + 8 NADP+ in the cytosol. DECACP, encoded by ABAYE1514 or ABAYE1706 or ABAYE2246 or (ABAYE2992 and ABAYE3250 and ABAYE2951 and ABAYE2562 and ABAYE1586).

Fatty acid biosynthesis         (undecanoic acid; c11:0)
- 4 Malonyl-[acyl-carrier protein] + 8 NADPH + Propanoyl-ACP → 4 Acyl carrier protein + 4 CO2 + 8 NADP+ + Undecanoyl-ACP in the cytosol. UNDACP, encoded by ABAYE1514 or ABAYE1706 or ABAYE2246 or (ABAYE2992 and ABAYE3250 and ABAYE2951 and ABAYE2562 and ABAYE1586).

Fatty acid biosynthesis         (dodecanoic acid; c12:0)
- Acetyl-ACP + 5 Malonyl-[acyl-carrier protein] + 10 NADPH → 5 Acyl carrier protein + 5 CO2 + Dodecanoyl-ACP + 10 NADP+ in the cytosol. DODECACP, encoded by ABAYE1514 or ABAYE1706 or ABAYE2246 or (ABAYE2992 and ABAYE3250 and ABAYE2951 and ABAYE2562 and ABAYE1586).

Fatty acid biosynthesis           (tridecanoic acid; c13:0)
- 5 Malonyl-[acyl-carrier protein] + 10 NADPH + Propanoyl-ACP → 5 Acyl carrier protein + 5 CO2 + 10 NADP+ + Tridecanoyl-ACP in the cytosol. TRIACP, encoded by ABAYE1514 or ABAYE1706 or ABAYE2246 or (ABAYE2992 and ABAYE3250 and ABAYE2951 and ABAYE2562 and ABAYE1586).

Fatty acid biosynthesis       (tetradecanoic acid; c14:0)
- Acetyl-ACP + 6 Malonyl-[acyl-carrier protein] + 12 NADPH → 6 Acyl carrier protein + 6 CO2 + 12 NADP+ + Tetradecanoyl-ACP in the cytosol. TETACP, encoded by ABAYE1514 or ABAYE1706 or ABAYE2246 or (ABAYE2992 and ABAYE3250 and ABAYE2951 and ABAYE2562 and ABAYE1586).

Fatty acid biosynthesis     (pentadecanoic acid; c15:0)
- 6 Malonyl-[acyl-carrier protein] + 12 NADPH + Propanoyl-ACP → 6 Acyl carrier protein + 6 CO2 + 12 NADP+ + Pentadecanoyl-ACP in the cytosol. PENACP, encoded by ABAYE1514 or ABAYE1706 or ABAYE2246 or (ABAYE2992 and ABAYE3250 and ABAYE2951 and ABAYE2562 and ABAYE1586).

Fatty acid biosynthesis     (pentadecenoic acid; c15:1)
- 6 Malonyl-[acyl-carrier protein] + 11 NADPH + Propanoyl-ACP → 6 Acyl carrier protein + 6 CO2 + 11 NADP+ + Pentadecenoyl-ACP in the cytosol. PENEACP, encoded by ABAYE1514 or ABAYE1706 or ABAYE2246 or (ABAYE2992 and ABAYE3250 and ABAYE2951 and ABAYE2562 and ABAYE1586).

Fatty acid biosynthesis      (hexadecanoic acid; c16:0)
- Acetyl-ACP + 7 Malonyl-[acyl-carrier protein] + 14 NADPH → 7 Acyl carrier protein + 7 CO2 + Hexanoyl acyl carrier protein + 14 NADP+ in the cytosol. HEXACP, encoded by ABAYE1514 or ABAYE1706 or ABAYE2246 or (ABAYE2992 and ABAYE3250 and ABAYE2951 and ABAYE2562 and ABAYE1586).

Fatty acid biosynthesis      (hexadecenoic acid; c16:1)
- Acetyl-ACP + 7 Malonyl-[acyl-carrier protein] + 13 NADPH → 7 Acyl carrier protein + 7 CO2 + Hexadecenoyl-ACP + 13 NADP+ in the cytosol. HEXEACP, encoded by ABAYE1514 or ABAYE1706 or ABAYE2246 or (ABAYE2992 and ABAYE3250 and ABAYE2951 and ABAYE2562 and ABAYE1586).

Fatty acid biosynthesis     (heptadecanoic acid; c17:0)
- 7 Malonyl-[acyl-carrier protein] + 14 NADPH + Propanoyl-ACP → 7 Acyl carrier protein + 7 CO2 + Heptadecanoyl-ACP + 14 NADP+ in the cytosol. HEPACP, encoded by ABAYE1514 or ABAYE1706 or ABAYE2246 or (ABAYE2992 and ABAYE3250 and ABAYE2951 and ABAYE2562 and ABAYE1586).

Fatty acid biosynthesis     (heptadecenoic acid; c17:1)
- 7 Malonyl-[acyl-carrier protein] + 13 NADPH + Propanoyl-ACP → 7 Acyl carrier protein + 7 CO2 + Heptadecenoyl-ACP + 13 NADP+ in the cytosol. HEPEACP, encoded by ABAYE1514 or ABAYE1706 or ABAYE2246 or (ABAYE2992 and ABAYE3250 and ABAYE2951 and ABAYE2562 and ABAYE1586).

Fatty acid biosynthesis      (octadecanoic acid; c18:0)
- Acetyl-ACP + 8 Malonyl-[acyl-carrier protein] + 16 NADPH → 8 Acyl carrier protein + 8 CO2 + 16 NADP+ + Octanoyl acyl carrier protein in the cytosol. OCTACP, encoded by ABAYE1514 or ABAYE1706 or ABAYE2246 or (ABAYE2992 and ABAYE3250 and ABAYE2951 and ABAYE2562 and ABAYE1586).

Fatty acid biosynthesis      (octadecenoic acid; c18:1)
- Acetyl-ACP + 8 Malonyl-[acyl-carrier protein] + 15 NADPH → 8 Acyl carrier protein + 8 CO2 + 15 NADP+ + Octadecenoyl-ACP in the cytosol. OCTEACP, encoded by ABAYE1514 or ABAYE1706 or ABAYE2246 or (ABAYE2992 and ABAYE3250 and ABAYE2951 and ABAYE2562 and ABAYE1586).

Fatty acid biosynthesis     (nonadecanoic acid; c19:0)
- 8 Malonyl-[acyl-carrier protein] + 16 NADPH + Propanoyl-ACP → 8 Acyl carrier protein + 8 CO2 + 16 NADP+ + Nonadecanoyl-ACP in the cytosol. NONAACP, encoded by ABAYE1514 or ABAYE1706 or ABAYE2246 or (ABAYE2992 and ABAYE3250 and ABAYE2951 and ABAYE2562 and ABAYE1586).

Fatty acid biosynthesis     (nonadecenoic acid; c19:1)
- 8 Malonyl-[acyl-carrier protein] + 15 NADPH + Propanoyl-ACP → 8 Acyl carrier protein + 8 CO2 + 15 NADP+ + Nonadecenoyl-ACP in the cytosol. NONEACP, encoded by ABAYE1514 or ABAYE1706 or ABAYE2246 or (ABAYE2992 and ABAYE3250 and ABAYE2951 and ABAYE2562 and ABAYE1586).

Fatty acid biosynthesis          (eicosanoic acid; c20:0)
- Acetyl-ACP + 9 Malonyl-[acyl-carrier protein] + 18 NADPH → 9 Acyl carrier protein + 9 CO2 + Eicosanoyl-ACP + 18 NADP+ in the cytosol. EICACP, encoded by ABAYE1514 or ABAYE1706 or ABAYE2246 or (ABAYE2992 and ABAYE3250 and ABAYE2951 and ABAYE2562 and ABAYE1586).

Fatty acid metabolism           (decanoic acid; c10:0)
- ATP C10H12N5O13P3 + 5 CoA + Decanoic acid + 4 FAD + 4 NAD+ → 5 Acetyl-CoA + AMP C10H12N5O7P + 4 FADH2 + 4 NADH + Diphosphate in the cytosol. DECACID, encoded by (ABAYE2630 or ABAYE3678) and ABAYE1145 and (ABAYE0436 or ABAYE1204 or ABAYE2631) and (ABAYE1411 or ABAYE2460 or ABAYE3470) and (ABAYE0482 or ABAYE0915 or ABAYE2065 or ABAYE2290 or ABAYE2304 or ABAYE2311 or ABAYE2369 or ABAYE2370 or ABAYE2628 or ABAYE2852 or ABAYE3186 or ABAYE3470 or ABAYE3763 or ABAYE3764) and ABAYE3097 and ABAYE3471.

Fatty acid metabolism           (dodecanoic acid; c12:0)
- ATP C10H12N5O13P3 + 6 CoA + Dodecanoic acid + 5 FAD + 5 NAD+ → 6 Acetyl-CoA + AMP C10H12N5O7P + 5 FADH2 + 5 NADH + Diphosphate in the cytosol. DODECACID, encoded by (ABAYE2630 or ABAYE3678) and ABAYE1145 and (ABAYE0436 or ABAYE1204 or ABAYE2631) and (ABAYE1411 or ABAYE2460 or ABAYE3470) and (ABAYE0482 or ABAYE0915 or ABAYE2065 or ABAYE2290 or ABAYE2304 or ABAYE2311 or ABAYE2369 or ABAYE2370 or ABAYE2628 or ABAYE2852 or ABAYE3186 or ABAYE3470 or ABAYE3763 or ABAYE3764) and ABAYE3097 and ABAYE3471.

Fatty acid metabolism        (tetradecanoic acid; c14:0)
- ATP C10H12N5O13P3 + 7 CoA + 6 FAD + 6 NAD+ + Tetradecanoic acid → 7 Acetyl-CoA + AMP C10H12N5O7P + 6 FADH2 + 6 NADH + Diphosphate in the cytosol. TETDECACID, encoded by (ABAYE2630 or ABAYE3678) and ABAYE1145 and (ABAYE0436 or ABAYE1204 or ABAYE2631) and (ABAYE1411 or ABAYE2460 or ABAYE3470) and (ABAYE0482 or ABAYE0915 or ABAYE2065 or ABAYE2290 or ABAYE2304 or ABAYE2311 or ABAYE2369 or ABAYE2370 or ABAYE2628 or ABAYE2852 or ABAYE3186 or ABAYE3470 or ABAYE3763 or ABAYE3764) and ABAYE3097 and ABAYE3471.

Fatty acid metabolism      (pentadecanoic acid; c15:0)
- ATP C10H12N5O13P3 + 7 CoA + 6 FAD + 6 NAD+ + Pentadecanoic acid → 6 Acetyl-CoA + AMP C10H12N5O7P + 6 FADH2 + 6 NADH + Propanoyl-CoA + Diphosphate in the cytosol. PENDECACID, encoded by (ABAYE2630 or ABAYE3678) and ABAYE1145 and (ABAYE0436 or ABAYE1204 or ABAYE2631) and (ABAYE1411 or ABAYE2460 or ABAYE3470) and (ABAYE0482 or ABAYE0915 or ABAYE2065 or ABAYE2290 or ABAYE2304 or ABAYE2311 or ABAYE2369 or ABAYE2370 or ABAYE2628 or ABAYE2852 or ABAYE3186 or ABAYE3470 or ABAYE3763 or ABAYE3764) and ABAYE3097 and ABAYE3471.

Fatty acid metabolism       (hexadecanoic acid; c16:0)
- ATP C10H12N5O13P3 + 8 CoA + 7 FAD + Hexadecanoic acid + 7 NAD+ → 8 Acetyl-CoA + AMP C10H12N5O7P + 7 FADH2 + 7 NADH + Diphosphate in the cytosol. HEXDECACID, encoded by (ABAYE2630 or ABAYE3678) and ABAYE1145 and (ABAYE0436 or ABAYE1204 or ABAYE2631) and (ABAYE1411 or ABAYE2460 or ABAYE3470) and (ABAYE0482 or ABAYE0915 or ABAYE2065 or ABAYE2290 or ABAYE2304 or ABAYE2311 or ABAYE2369 or ABAYE2370 or ABAYE2628 or ABAYE2852 or ABAYE3186 or ABAYE3470 or ABAYE3763 or ABAYE3764) and ABAYE3097 and ABAYE3471.

Fatty acid metabolism       (hexadecenoic acid; c16:1)
- ATP C10H12N5O13P3 + 8 CoA + 7 FAD + Hexadecenoic acid + 7 NAD+ → 8 Acetyl-CoA + AMP C10H12N5O7P + 7 FADH2 + 7 NADH + Diphosphate in the cytosol. HEXEDECACID, encoded by (ABAYE2630 or ABAYE3678) and ABAYE1145 and (ABAYE0436 or ABAYE1204 or ABAYE2631) and (ABAYE1411 or ABAYE2460 or ABAYE3470) and (ABAYE0482 or ABAYE0915 or ABAYE2065 or ABAYE2290 or ABAYE2304 or ABAYE2311 or ABAYE2369 or ABAYE2370 or ABAYE2628 or ABAYE2852 or ABAYE3186 or ABAYE3470 or ABAYE3763 or ABAYE3764) and ABAYE3097 and ABAYE3471.

Fatty acid metabolism       (heptadecanoic acid; c17:0)
- ATP C10H12N5O13P3 + 8 CoA + 7 FAD + Heptadecanoic acid + 7 NAD+ → 7 Acetyl-CoA + AMP C10H12N5O7P + 7 FADH2 + 7 NADH + Propanoyl-CoA + Diphosphate in the cytosol. HEPDECACID, encoded by (ABAYE2630 or ABAYE3678) and ABAYE1145 and (ABAYE0436 or ABAYE1204 or ABAYE2631) and (ABAYE1411 or ABAYE2460 or ABAYE3470) and (ABAYE0482 or ABAYE0915 or ABAYE2065 or ABAYE2290 or ABAYE2304 or ABAYE2311 or ABAYE2369 or ABAYE2370 or ABAYE2628 or ABAYE2852 or ABAYE3186 or ABAYE3470 or ABAYE3763 or ABAYE3764) and ABAYE3097 and ABAYE3471.

Fatty acid metabolism       (heptadecenoic acid; c17:1)
- ATP C10H12N5O13P3 + 8 CoA + 7 FAD + Heptadecenoic acid + 7 NAD+ → 7 Acetyl-CoA + AMP C10H12N5O7P + 7 FADH2 + 7 NADH + Propanoyl-CoA + Diphosphate in the cytosol. HEPEDECACID, encoded by (ABAYE2630 or ABAYE3678) and ABAYE1145 and (ABAYE0436 or ABAYE1204 or ABAYE2631) and (ABAYE1411 or ABAYE2460 or ABAYE3470) and (ABAYE0482 or ABAYE0915 or ABAYE2065 or ABAYE2290 or ABAYE2304 or ABAYE2311 or ABAYE2369 or ABAYE2370 or ABAYE2628 or ABAYE2852 or ABAYE3186 or ABAYE3470 or ABAYE3763 or ABAYE3764) and ABAYE3097 and ABAYE3471.

Fatty acid metabolism        (octadecanoic acid; c18:0)
- ATP C10H12N5O13P3 + 9 CoA + 8 FAD + 8 NAD+ + Octadecanoic acid → 9 Acetyl-CoA + AMP C10H12N5O7P + 8 FADH2 + 8 NADH + Diphosphate in the cytosol. OCTDECACID, encoded by (ABAYE2630 or ABAYE3678) and ABAYE1145 and (ABAYE0436 or ABAYE1204 or ABAYE2631) and (ABAYE1411 or ABAYE2460 or ABAYE3470) and (ABAYE0482 or ABAYE0915 or ABAYE2065 or ABAYE2290 or ABAYE2304 or ABAYE2311 or ABAYE2369 or ABAYE2370 or ABAYE2628 or ABAYE2852 or ABAYE3186 or ABAYE3470 or ABAYE3763 or ABAYE3764) and ABAYE3097 and ABAYE3471.

Fatty acid metabolism        (octadecenoic acid; c18:1)
- ATP C10H12N5O13P3 + 9 CoA + 8 FAD + 8 NAD+ + Octadecenoic acid → 9 Acetyl-CoA + AMP C10H12N5O7P + 8 FADH2 + 8 NADH + Diphosphate in the cytosol. OCTEDECACID, encoded by (ABAYE2630 or ABAYE3678) and ABAYE1145 and (ABAYE0436 or ABAYE1204 or ABAYE2631) and (ABAYE1411 or ABAYE2460 or ABAYE3470) and (ABAYE0482 or ABAYE0915 or ABAYE2065 or ABAYE2290 or ABAYE2304 or ABAYE2311 or ABAYE2369 or ABAYE2370 or ABAYE2628 or ABAYE2852 or ABAYE3186 or ABAYE3470 or ABAYE3763 or ABAYE3764) and ABAYE3097 and ABAYE3471.

Transport, Extracellular
- Ammonium [extracellular space] ⇌ Ammonium [cytosol]. Ammonia reversible transport, encoded by ABAYE0735 or ABAYE3548.
- H2O [extracellular space] ⇌ H2O [cytosol]. H2O transport via diffusion, no gene assigned.